One subsystem of cmtKEGGModel (sysbiomics/Cordyceps_militaris-GEM), a genome-scale metabolic model of an organism or community that the file does not name: 4 reactions and 5 genes.

reaction | equation | compartment | EC | gene rule | PMID
3-fluorocatechol:oxygen 1,2-oxidoreductase | Oxygen + 3-Fluorocatechol ⇌ 2-Fluoro-cis,cis-muconate | system | 1.13.11.1 | (CCM_05331) or (CCM_06440) or (CCM_08212) | -
4-fluorocatechol:oxygen 1,2-oxidoreductase | Oxygen + 4-Fluorocatechol ⇌ 3-Fluoro-cis,cis-muconate | system | 1.13.11.1 | (CCM_05331) or (CCM_06440) or (CCM_08212) | -
5-fluoromuconolactone lactonohydrolase | H2O + 5-Fluoromuconolactone ⇌ 2-Maleylacetate + Hydrofluoric acid | system | 3.1.1.45 | (CCM_04801) or (CCM_06771) | -
4-fluoromuconolactone lactonohydrolase | H2O + 4-Fluoromuconolactone ⇌ 2-Maleylacetate + Hydrofluoric acid | system | 3.1.1.45 | (CCM_04801) or (CCM_06771) | -

Genes: CCM_05331, CCM_06440, CCM_08212, CCM_04801, CCM_06771

Subsystem: Fluorobenzoate degradation